output (mishakula-group/BioEMMA_article): 8-amino-7-oxononanoate biosynthesis IV
Organism: an organism or community that the file does not name
59 reactions and 10 genes.

1. 6-Carboxyhexanoyl-CoA:L-alanine C-carboxyhexanoyltransferase (decarboxylating), EC 2.3.1.47
   H+ + L-Alanine + Pimeloyl-CoA => CO2 + CoA + 8-Amino-7-oxononanoate  (cytosol)
   Genes: BJKHBEAE_00627 or BJKHBEAE_02160

2. Dodecanoyl-[acyl-carrier protein]:malonyl-CoA C-acyltransferase(decarboxylating, oxoacyl- and enoyl-reducing), EC 1.3.1.9
   H+ + NADH + (2E)-Dodecenoyl-[acp] => NAD + Dodecanoyl-ACP  (cytosol)
   Genes: BJKHBEAE_00184 or BJKHBEAE_00287 or BJKHBEAE_00933 or BJKHBEAE_01531 or BJKHBEAE_02911

3. (3R)-3-Hydroxybutanoyl-[acyl-carrier-protein] hydro-lyase, EC 4.2.1.59
   (R)-3-Hydroxybutanoyl-[acyl-carrier protein] => H2O + But-2-enoyl-[acyl-carrier protein]  (cytosol)
   Genes: BJKHBEAE_00449 or BJKHBEAE_01671

4. Butyryl-[acyl-carrier protein]:malonyl-CoA C-acyltransferase(decarboxylating, oxoacyl- and enoyl-reducing), EC 1.3.1.9
   H+ + NADH + But-2-enoyl-[acyl-carrier protein] => NAD + Butyryl-ACP  (cytosol)
   Genes: BJKHBEAE_00184 or BJKHBEAE_00287 or BJKHBEAE_00933 or BJKHBEAE_01531 or BJKHBEAE_02911

5. 3-hydroxyacyl-[acyl-carrier-protein] dehydratase (n-C4:0), EC 4.2.1.59
   (R)-3-Hydroxyacyl-[acyl-carrier protein] <=> H2O + But-2-enoyl-[acyl-carrier protein]  (cytosol)
   Genes: BJKHBEAE_00449 or BJKHBEAE_01671

6. (3R)-3-Hydroxybutanoyl-[acyl-carrier-protein] hydro-lyase, EC 4.2.1.59
   D-3-Hydroxyhexanoyl-[acp] <=> H2O + (2E)-Hexenoyl-[acp]  (cytosol)
   Genes: BJKHBEAE_00184 or BJKHBEAE_00287 or BJKHBEAE_00449 or BJKHBEAE_00933 or BJKHBEAE_01531 or BJKHBEAE_01671

7. Hexanoyl-[acyl-carrier protein]:malonyl-CoA C-acyltransferase(decarboxylating, oxoacyl- and enoyl-reducing), EC 1.3.1.9
   H+ + NADH + (2E)-Hexenoyl-[acp] => NAD + Hexanoyl-ACP  (cytosol)
   Genes: BJKHBEAE_00184 or BJKHBEAE_00287 or BJKHBEAE_00933 or BJKHBEAE_01531 or BJKHBEAE_02911

8. (3R)-3-Hydroxypalmitoyl-[acyl-carrier-protein] hydro-lyase, EC 4.2.1.59
   R-3-hydroxypalmitoyl-acyl-carrierprotein- <=> H2O + (2E)-Hexadecenoyl-[acp]  (cytosol)
   Genes: BJKHBEAE_00184 or BJKHBEAE_00287 or BJKHBEAE_00449 or BJKHBEAE_00933 or BJKHBEAE_01531 or BJKHBEAE_01671

9. Hexadecanoyl-[acyl-carrier protein]:malonyl-CoA C-acyltransferase(decarboxylating, oxoacyl- and enoyl-reducing), EC 1.3.1.9
   H+ + NADH + (2E)-Hexadecenoyl-[acp] => NAD + hexadecanoyl-acp  (cytosol)
   Genes: BJKHBEAE_00184 or BJKHBEAE_00287 or BJKHBEAE_00933 or BJKHBEAE_01531 or BJKHBEAE_02911

10. trans hexadecenoyl-[acp] reductase, EC 1.3.1.9
   H+ + NADH + (2E)-Hexadecenoyl-[acp] => NAD + Palmitoyl-ACP  (cytosol)
   Genes: BJKHBEAE_02911

11. (3R)-3-Hydroxybutanoyl-[acyl-carrier-protein] hydro-lyase, EC 4.2.1.59
   (R)-3-Hydroxyoctanoyl-[acyl-carrier protein] => H2O + (2E)-Octenoyl-[acp]  (cytosol)
   Genes: BJKHBEAE_00184 or BJKHBEAE_00287 or BJKHBEAE_00449 or BJKHBEAE_00933 or BJKHBEAE_01531 or BJKHBEAE_01671

12. Octanoyl-[acyl-carrier protein]:malonyl-CoA C-acyltransferase(decarboxylating, oxoacyl- and enoyl-reducing), EC 1.3.1.9
   H+ + NADH + (2E)-Octenoyl-[acp] => NAD + Octanoyl-ACP  (cytosol)
   Genes: BJKHBEAE_00184 or BJKHBEAE_00287 or BJKHBEAE_00933 or BJKHBEAE_01531 or BJKHBEAE_02911

13. (3R)-3-Hydroxypalmitoyl-[acyl-carrier-protein] hydro-lyase, EC 4.2.1.59
   HMA <=> H2O + (2E)-Tetradecenoyl-[acp]  (cytosol)
   Genes: BJKHBEAE_00184 or BJKHBEAE_00287 or BJKHBEAE_00449 or BJKHBEAE_00933 or BJKHBEAE_01531 or BJKHBEAE_01671

14. Tetradecanoyl-[acyl-carrier protein]:malonyl-CoA C-acyltransferase(decarboxylating, oxoacyl- and enoyl-reducing), EC 1.3.1.9
   H+ + NADH + (2E)-Tetradecenoyl-[acp] => NAD + Myristoyl-ACP  (cytosol)
   Genes: BJKHBEAE_00184 or BJKHBEAE_00287 or BJKHBEAE_00933 or BJKHBEAE_01531 or BJKHBEAE_02911

15. (3R)-3-Hydroxypalmitoyl-[acyl-carrier-protein]:NADP+ oxidoreductase, EC 1.1.1.100
   NADP + R-3-hydroxypalmitoyl-acyl-carrierprotein- <=> H+ + NADPH + 3-oxohexadecanoyl-acp  (cytosol)
   Genes: BJKHBEAE_00184 or BJKHBEAE_00287 or BJKHBEAE_00933 or BJKHBEAE_01366 or BJKHBEAE_01531

16. (3R)-3-Hydroxyhexanoyl-[acyl-carrier-protein]:NADP+ oxidoreductase, EC 1.1.1.100
   NADP + D-3-Hydroxyhexanoyl-[acp] <=> H+ + NADPH + 3-Oxohexanoyl-[acp]  (cytosol)
   Genes: BJKHBEAE_00184 or BJKHBEAE_00287 or BJKHBEAE_00933 or BJKHBEAE_01366 or BJKHBEAE_01531

17. (3R)-3-Hydroxydecanoyl-[acyl-carrier-protein]:NADP+ oxidoreductase, EC 1.1.1.100
   H+ + NADPH + 3-oxodecanoyl-acp => NADP + (R)-3-Hydroxydecanoyl-[acyl-carrier protein]  (cytosol)
   Genes: BJKHBEAE_00184 or BJKHBEAE_00287 or BJKHBEAE_00933 or BJKHBEAE_01366 or BJKHBEAE_01531

18. (3R)-3-Hydroxybutanoyl-[acyl-carrier-protein] hydro-lyase, EC 4.2.1.59
   (R)-3-Hydroxydecanoyl-[acyl-carrier protein] <=> H2O + (2E)-Decenoyl-[acp]  (cytosol)
   Genes: BJKHBEAE_00184 or BJKHBEAE_00287 or BJKHBEAE_00449 or BJKHBEAE_00933 or BJKHBEAE_01531 or BJKHBEAE_01671

19. Decanoyl-[acyl-carrier protein]:malonyl-CoA C-acyltransferase(decarboxylating, oxoacyl- and enoyl-reducing), EC 1.3.1.9
   H+ + NADH + (2E)-Decenoyl-[acp] => NAD + Decanoyl-ACP  (cytosol)
   Genes: BJKHBEAE_00184 or BJKHBEAE_00287 or BJKHBEAE_00933 or BJKHBEAE_01531 or BJKHBEAE_02911

20. (3R)-3-Hydroxybutanoyl-[acyl-carrier protein]:NADP+ oxidoreductase, EC 1.1.1.100
   NADP + (R)-3-Hydroxybutanoyl-[acyl-carrier protein] <=> H+ + NADPH + Acetoacetyl-ACP  (cytosol)
   Genes: BJKHBEAE_00184 or BJKHBEAE_00287 or BJKHBEAE_00933 or BJKHBEAE_01366 or BJKHBEAE_01531

21. (3R)-3-Hydroxydodecanoyl-[acyl-carrier-protein]:NADP+ oxidoreductase, EC 1.1.1.100
   NADP + D-3-Hydroxydodecanoyl-[acp] <=> H+ + NADPH + 3-oxododecanoyl-acp  (cytosol)
   Genes: BJKHBEAE_00184 or BJKHBEAE_00287 or BJKHBEAE_00933 or BJKHBEAE_01366 or BJKHBEAE_01531

22. (3R)-3-Hydroxyoctanoyl-[acyl-carrier-protein]:NADP+ oxidoreductase, EC 1.1.1.100
   NADP + (R)-3-Hydroxyoctanoyl-[acyl-carrier protein] <=> H+ + NADPH + 3-oxooctanoyl-acp  (cytosol)
   Genes: BJKHBEAE_00184 or BJKHBEAE_00287 or BJKHBEAE_00933 or BJKHBEAE_01366 or BJKHBEAE_01531

23. (3R)-3-Hydroxytetradecanoyl-[acyl-carrier-protein]:NADP+ oxidoreductase, EC 1.1.1.100
   NADP + HMA <=> H+ + NADPH + 3-oxotetradecanoyl-acp  (cytosol)
   Genes: BJKHBEAE_00184 or BJKHBEAE_00287 or BJKHBEAE_00933 or BJKHBEAE_01366 or BJKHBEAE_01531

24. 4-methyl-3-oxo-hexanoyl-ACP:NADP+ oxidoreductase, EC 1.1.1.100
   H+ + NADPH + 4-methyl-3-oxo-hexanoyl-ACP <=> NADP + 4-methyl-3-hydroxy-hexanoyl-ACP  (cytosol)
   Genes: BJKHBEAE_01366

25. 6-methyl-3-oxo-octanoyl-ACP:NADP+ oxidoreductase, EC 1.1.1.100
   H+ + NADPH + 6-methyl-3-oxo-octanoyl-ACP <=> NADP + 6-methyl-3-hydroxy-octanoyl-ACP  (cytosol)
   Genes: BJKHBEAE_01366

26. 8-methyl-3-oxo-decanoyl-ACP:NADP+ oxidoreductase, EC 1.1.1.100
   H+ + NADPH + 8-methyl-3-oxo-decanoyl-ACP <=> NADP + 8-methyl-3-hydroxy-decanoyl-ACP  (cytosol)
   Genes: BJKHBEAE_01366

27. 10-methyl-3-oxo-dodecanoyl-ACP:NADP+ oxidoreductase, EC 1.1.1.100
   H+ + NADPH + 10-methyl-3-oxo-dodecanoyl-ACP <=> NADP + 10-methyl-3-hydroxy-dodecanoyl-ACP  (cytosol)
   Genes: BJKHBEAE_01366

28. 12-methyl-3-oxo-tetra-decanoyl-ACP:NADP+ oxidoreductase, EC 1.1.1.100
   H+ + NADPH + 12-methyl-3-oxo-tetra-decanoyl-ACP <=> NADP + 12-methyl-3-hydroxy-tetra-decanoyl-ACP  (cytosol)
   Genes: BJKHBEAE_01366

29. 14-methyl-3-oxo-hexa-decanoyl-ACP:NADP+ oxidoreductase, EC 1.1.1.100
   H+ + NADPH + 14-methyl-3-oxo-hexa-decanoyl-ACP <=> NADP + 14-methyl-3-hydroxy-hexa-decanoyl-ACP  (cytosol)
   Genes: BJKHBEAE_01366

30. 5-methyl-3-oxo-hexanoyl-ACP:NADP+ oxidoreductase, EC 1.1.1.100
   H+ + NADPH + 5-methyl-3-oxo-hexanoyl-ACP <=> NADP + 5-methyl-3-hydroxy-hexanoyl-ACP  (cytosol)
   Genes: BJKHBEAE_01366

31. 7-methyl-3-oxo-octanoyl-ACP:NADP+ oxidoreductase, EC 1.1.1.100
   H+ + NADPH + 7-methyl-3-oxo-octanoyl-ACP <=> NADP + 7-methyl-3-hydroxy-octanoyl-ACP  (cytosol)
   Genes: BJKHBEAE_01366

32. 9-methyl-3-oxo-decanoyl-ACP:NADP+ oxidoreductase, EC 1.1.1.100
   H+ + NADPH + 9-methyl-3-oxo-decanoyl-ACP <=> NADP + 9-methyl-3-hydroxy-decanoyl-ACP  (cytosol)
   Genes: BJKHBEAE_01366

33. 11-methyl-3-oxo-dodecanoyl-ACP:NADP+ oxidoreductase, EC 1.1.1.100
   H+ + NADPH + 11-methyl-3-oxo-dodecanoyl-ACP <=> NADP + 11-methyl-3-hydroxy-dodecanoyl-ACP  (cytosol)
   Genes: BJKHBEAE_01366

34. 13-methyl-3-oxo-tetra-decanoyl-ACP:NADP+ oxidoreductase, EC 1.1.1.100
   H+ + NADPH + 13-methyl-3-oxo-tetra-decanoyl-ACP <=> NADP + 13-methyl-3-hydroxy-tetra-decanoyl-ACP  (cytosol)
   Genes: BJKHBEAE_01366

35. 15-methyl-3-oxo-hexa-decanoyl-ACP:NADP+ oxidoreductase, EC 1.1.1.100
   H+ + NADPH + 15-methyl-3-oxo-hexa-decanoyl-ACP <=> NADP + 15-methyl-3-hydroxy-hexa-decanoyl-ACP  (cytosol)
   Genes: BJKHBEAE_01366

36. 4-methyl-3-oxo-pentanoyl-ACP:NADP+ oxidoreductase, EC 1.1.1.100
   H+ + NADPH + 4-methyl-3-oxo-pentanoyl-ACP <=> NADP + 4-methyl-3-hydroxy-pentanoyl-ACP  (cytosol)
   Genes: BJKHBEAE_01366

37. 6-methyl-3-oxo-heptanoyl-ACP:NADP+ oxidoreductase, EC 1.1.1.100
   H+ + NADPH + 6-methyl-3-oxo-heptanoyl-ACP <=> NADP + 6-methyl-3-hydroxy-heptanoyl-ACP  (cytosol)
   Genes: BJKHBEAE_01366

38. 8-methyl-3-oxo-nonanoyl-ACP:NADP+ oxidoreductase, EC 1.1.1.100
   H+ + NADPH + 8-methyl-3-oxo-nonanoyl-ACP <=> NADP + 8-methyl-3-hydroxy-nonanoyl-ACP  (cytosol)
   Genes: BJKHBEAE_01366

39. 10-methyl-3-oxo-undecanoyl-ACP:NADP+ oxidoreductase, EC 1.1.1.100
   H+ + NADPH + 10-methyl-3-oxo-undecanoyl-ACP <=> NADP + 10-methyl-3-hydroxy-undecanoyl-ACP  (cytosol)
   Genes: BJKHBEAE_01366

40. 12-methyl-3-oxo-tridecanoyl-ACP:NADP+ oxidoreductase, EC 1.1.1.100
   H+ + NADPH + 12-methyl-3-oxo-tridecanoyl-ACP <=> NADP + 12-methyl-3-hydroxy-tridecanoyl-ACP  (cytosol)
   Genes: BJKHBEAE_01366

41. 14-methyl-3-oxo-pentadecanoyl-ACP:NADP+ oxidoreductase, EC 1.1.1.100
   H+ + NADPH + 14-methyl-3-oxo-pentadecanoyl-ACP <=> NADP + 14-methyl-3-hydroxy-pentadecanoyl-ACP  (cytosol)
   Genes: BJKHBEAE_01366

42. 3-Hydroxyoctodecanoyl-ACP:NADP+ oxidoreductase, EC 1.1.1.100
   H+ + NADPH + 3-Oxooctodecanoyl-ACP <=> NADP + 3-Hydroxyoctodecanoyl-ACP  (cytosol)
   Genes: BJKHBEAE_01366

43. acyl-[acyl-carrier-protein]:NAD+ oxidoreductase, EC 1.3.1.9
   H+ + NADH + trans-2,3-Dehydroacyl-[acyl-carrier protein] => NAD + Acyl-[acyl-carrier protein]  (cytosol)
   Genes: BJKHBEAE_02911

44. (3R)-3-Hydroxypalmitoyl-[acyl-carrier protein] hydro-lyase, EC 4.2.1.59
   R-3-hydroxypalmitoyl-acyl-carrierprotein- <=> H2O + 2-Hexadecenoyl-[acyl-carrier protein]  (cytosol)
   Genes: BJKHBEAE_00449 or BJKHBEAE_01671

45. rxn07579, EC 1.3.1.9
   H+ + NADH + (2E)-Octadecenoyl-[acp] => NAD + Stearoyl-[acyl-carrier protein]  (cytosol)
   Genes: BJKHBEAE_02911

46. 3-oxoacyl-[acyl-carrier-protein] reductase (n-C12:1), EC 1.1.1.100
   H+ + NADPH + 3-oxo-cis-dodec-5-enoyl-[acyl-carrier protein] <=> NADP + (R)-3-hydroxy-cis-dodec-5-enoyl-[acyl-carrier protein]  (cytosol)
   Genes: BJKHBEAE_01366

47. 3-hydroxyacyl-[acyl-carrier-protein] dehydratase (n-C12:1), EC 4.2.1.59
   (R)-3-hydroxy-cis-dodec-5-enoyl-[acyl-carrier protein] => H2O + trans-3-cis-5-dodecenoyl-[acyl-carrier protein]  (cytosol)
   Genes: BJKHBEAE_00449 or BJKHBEAE_01671

48. enoyl-[acyl-carrier-protein] reductase (NADH) (n-C12:1), EC 1.3.1.9
   H+ + NADH + trans-3-cis-5-dodecenoyl-[acyl-carrier protein] <=> NAD + cis-dodec-5-enoyl-[acyl-carrier protein]  (cytosol)
   Genes: BJKHBEAE_02911

49. 3-oxoacyl-[acyl-carrier-protein] reductase (n-C14:1), EC 1.1.1.100
   H+ + NADPH + 3-oxo-cis-myristol-7-eoyl-[acyl-carrier protein] <=> NADP + (R)-3-hydroxy-cis-myristol-7-eoyl-[acyl-carrier protein]  (cytosol)
   Genes: BJKHBEAE_01366

50. 3-hydroxyacyl-[acyl-carrier-protein] dehydratase (n-C14:1), EC 4.2.1.59
   (R)-3-hydroxy-cis-myristol-7-eoyl-[acyl-carrier protein] => H2O + trans-3-cis-7-myristoleoyl-[acyl-carrier protein]  (cytosol)
   Genes: BJKHBEAE_00449 or BJKHBEAE_01671

51. enoyl-[acyl-carrier-protein] reductase (NADH) (n-C14:1), EC 1.3.1.9
   H+ + NADH + trans-3-cis-7-myristoleoyl-[acyl-carrier protein] <=> NAD + Tetradecenoyl-ACP  (cytosol)
   Genes: BJKHBEAE_02911

52. 3-oxoacyl-[acyl-carrier-protein] reductase (n-C16:1), EC 1.1.1.100
   H+ + NADPH + 3-oxo-cis-palm-9-eoyl-[acyl-carrier protein] <=> NADP + (R)-3-hydroxy-cis-palm-9-eoyl-[acyl-carrier protein]  (cytosol)
   Genes: BJKHBEAE_01366

53. 3-hydroxyacyl-[acyl-carrier-protein] dehydratase (n-C16:1), EC 4.2.1.59
   (R)-3-hydroxy-cis-palm-9-eoyl-[acyl-carrier protein] => H2O + trans-3-cis-9-palmitoleoyl-[acyl-carrier protein]  (cytosol)
   Genes: BJKHBEAE_00449 or BJKHBEAE_01671

54. enoyl-[acyl-carrier-protein] reductase (NADH) (n-C16:1), EC 1.3.1.9
   H+ + NADH + trans-3-cis-9-palmitoleoyl-[acyl-carrier protein] <=> NAD + Hexadecenoyl-ACP  (cytosol)
   Genes: BJKHBEAE_02911

55. 3-oxoacyl-[acyl-carrier-protein] reductase (n-C18:0), EC 1.1.1.100
   H+ + NADPH + 3-Oxooctadecanoyl-[acyl-carrier protein] <=> NADP + R-3-Hydroxyoctadecanoyl-acyl-carrierprotein-  (cytosol)
   Genes: BJKHBEAE_01366

56. 3-hydroxyacyl-[acyl-carrier-protein] dehydratase (n-C18:0), EC 4.2.1.59
   R-3-Hydroxyoctadecanoyl-acyl-carrierprotein- => H2O + trans-octadec-2-enoyl-[acyl-carrier protein]  (cytosol)
   Genes: BJKHBEAE_00449 or BJKHBEAE_01671

57. 3-oxoacyl-[acyl-carrier-protein] reductase (n-C18:1), EC 1.1.1.100
   H+ + NADPH + 3-oxo-cis-vacc-11-enoyl-[acyl-carrier protein] <=> NADP + (R)-3-hydroxy-cis-vacc-11-enoyl-[acyl-carrier protein]  (cytosol)
   Genes: BJKHBEAE_01366

58. 3-hydroxyacyl-[acyl-carrier-protein] dehydratase (n-C18:1), EC 4.2.1.59
   (R)-3-hydroxy-cis-vacc-11-enoyl-[acyl-carrier protein] => H2O + trans-3-cis-11-vacceoyl-[acyl-carrier protein]  (cytosol)
   Genes: BJKHBEAE_00449 or BJKHBEAE_01671

59. enoyl-[acyl-carrier-protein] reductase (NADH) (n-C18:1), EC 1.3.1.9
   H+ + NADH + trans-3-cis-11-vacceoyl-[acyl-carrier protein] <=> NAD + Octadecenoyl-ACP  (cytosol)
   Genes: BJKHBEAE_02911

Genes: BJKHBEAE_00627, BJKHBEAE_02160, BJKHBEAE_00184, BJKHBEAE_00287, BJKHBEAE_00933, BJKHBEAE_01531, BJKHBEAE_02911, BJKHBEAE_00449, BJKHBEAE_01671, BJKHBEAE_01366